Vitamin B6 metabolism in Anaerotruncus sp. CAG:390
Subsystem of 1262703.0 (lanl/friendlyNets), a genome-scale metabolic model of Anaerotruncus sp. CAG:390. It holds 5 reactions and 3 genes.
The model file names no subsystems; reactions are grouped by the subsystem or pathway that their identifiers have in BiGG, VMH, KEGG or MetaCyc, so a group may be only a fragment of its pathway.

1. ATP:pyridoxal 5'-phosphotransferase, EC 2.7.1.35
   Pyridoxal + ATP → Pyridoxal phosphate + ADP + H+  (cytosol)
   Genes: CDE05691.1

2. O-Phospho-4-hydroxy-L-threonine phospho-lyase (adding water), EC 4.2.3.1
   4-(Phosphonooxy)-threonine + H2O → 4-Hydroxy-L-threonine + Phosphate  (cytosol)
   Genes: CDE05995.1

3. ATP:pyridoxine 5'-phosphotransferase, EC 2.7.1.-, 2.7.1.35
   Pyridoxol + ATP → Pyridoxine phosphate + ADP + H+  (cytosol)
   Genes: CDE05691.1

4. ATP:pyridoxal 5'-phosphotransferase, EC 2.7.1.35
   PM + ATP → Pyridoxamine phosphate + ADP + H+  (cytosol)
   Genes: CDE05691.1

5. O-Phospho-4-hydroxy-L-threonine:2-oxoglutarate aminotransferase, EC 2.6.1.52
   2-Oxoglutarate + 4-(Phosphonooxy)-threonine ⇌ 2-Oxo-3-hydroxy-4-phosphobutanoate + L-Glutamate  (cytosol)
   Genes: CDE03434.1

Genes: CDE05691.1, CDE05995.1, CDE03434.1